A KEGG organism pathway
Organism: Bacillus amyloliquefaciens LL3 (Prokaryotes > Bacteria > Bacilli > Bacillus)
The steps and any description are KEGG's general ones. This genome's genes are matched to them by orthology.

Genes:
  secD (LL3_02855): protein-export membrane protein [K12257]
  secE (LL3_00103): preprotein translocase subunit SecE [K03073]
  secG (LL3_03501): putative protein-export membrane protein secG [K03075]
  secY (LL3_00136): preprotein translocase subunit [K03076]
  LL3_02860: hypothetical protein [K03210]
  oxaA (LL3_02578): Sec-independent factor for membrane protein insertion (YidC/SpoIIIJ family) [K03217]
  spoI (LL3_04250): Inner membrane protein oxaA [K03217]
  secA (LL3_03665): translocase binding subunit (ATPase) [K03070; EC 7.4.2.8]
  ftsY (LL3_01755): signal recognition particle (docking protein) [K03110]
  ffh (LL3_01757): signal recognition particle-like (SRP) GTPase [K03106; EC 3.6.5.4]
  tatA (LL3_00248): sec-independent protein translocase protein [K03116]
  tatA (LL3_00572): Sec-independent protein translocase protein tatAy [K03116]
  tatC (LL3_00249): component of the twin-arginine pre-protein translocation pathway [K03118]
  tatC (LL3_00573): component of the twin-arginine pre-protein translocation pathway [K03118]

This pathway is Bacterial secretion system - Bacillus amyloliquefaciens LL3.
KEGG pathway bql03070
Class: Environmental Information Processing > Membrane transport

Gram-negative bacteria secrete a wide range of proteins whose functions include biogenesis of organelles, such as pilli and flagella, nutrient acquisition, virulence, and efflux of drugs and other toxins. Six distinct secretion systems have been shown to mediate protein export through the inner and outer membranes of Gram-negative bacteria. These pathways are highly conserved throughout the Gram-negative bacterial species. In Gram-positive bacteria, secreted proteins are commonly translocated across the single membrane by the Sec pathway or the two-arginine (Tat) pathway.
